Two-component system - Bacillus cereus NC7401
KEGG pathway bnc02020
Organism: Bacillus cereus NC7401 (Prokaryotes > Bacteria > Bacilli > Bacillus)
Genes are placed on KEGG's reference pathway by orthology. The organism may not use every step.
Class: Environmental Information Processing > Signal transduction

Interactions and regulation (reference wiring, genes placed by orthology)
- Orthophosphate is linked to BCN_4488 [phoR] (relation type not given).
- BCN_4488 [phoR] activates BCN_4489 [phoB1] by phosphorylation.
- BCN_4489 [phoB1] induces expression of BCN_4258 [ALP]/BCN_2842 [ALP].
- Potassium cation activates BCN_0720 [kdpD].
- Bacitracin/Ramoplanin A2/Vancomycin is linked to BCN_1415 [liaS] (relation type not given).
- BCN_1415 [liaS] activates BCN_1416 [liaR] by phosphorylation.
- BCN_1416 [liaR] induces expression of BCN_1412 [liaI], BCN_1415 [liaS] and BCN_1416 [liaR].
- BCN_5282 [desK] activates BCN_5281 [desR] by phosphorylation.
- BCN_5281 [desR] induces expression of BCN_2840 [FAD6].
- Oxygen is linked to BCN_1456 [resE] (relation type not given).
- BCN_1456 [resE] activates BCN_1455 [resD] by phosphorylation.
- BCN_1455 [resD] induces expression of BCN_3845 [COX15].
- BCN_5392 [vicK] activates BCN_5393 [vicR] by phosphorylation.
- BCN_2470 [yxdK]/BCN_4754 [yxdK] activates BCN_2469 [yxdJ] by phosphorylation.
- BCN_2469 [yxdJ] induces expression of BCN_4757 [yxdL]/BCN_2473 [yxdL] and BCN_1909 [yxdM] group (BCN_1909 [yxdM], BCN_4756 [yxdM], BCN_4758 [yxdM], BCN_4755 [yxdM], BCN_2474 [yxdM]).
- BCN_0549 [ciaR] induces expression of BCN_0549 [ciaR].
- The complex of BCN_0984 [cheA]/BCN_1616 [cheA] + BCN_0413 [mcp] group (BCN_0413 [mcp], BCN_0535 [mcp], BCN_0659 [mcp], BCN_0390 [mcp], BCN_1935 [mcp], BCN_4946 [mcp], BCN_4947 [mcp], BCN_4988 [mcp], BCN_4912 [mcp]) activates BCN_1615 [cheY] and BCN_1643 [cheV] by phosphorylation.
- BCN_0983 [cheR]/BCN_1620 [cheR] activates BCN_0413 [mcp] group by methylation.
- BCN_P242 [vanSB] activates BCN_4940 [vanRB]/BCN_1798 [vanRC] by phosphorylation.
- BCN_4940 [vanRB]/BCN_1798 [vanRC] induces expression of BCN_4417 [vanY]/BCN_4766 [vanY]/BCN_1984 [vanY].
- BCN_3589 [nisK] activates BCN_3590 [nisR] by phosphorylation.
- BCN_3590 [nisR] induces expression of BCN_3589 [nisK], BCN_3590 [nisR], BCN_3593 [nisF], BCN_3592 [nisE] and BCN_3591 [nisG].
- BCN_3912 [kinB]/BCN_1314 [kinB]/BCN_2525 [kinB] activates BCN_5266 [spo0F] by phosphorylation.
- BCN_5266 [spo0F] activates BCN_4350 [spo0B] by phosphorylation.
- BCN_4350 [spo0B] activates BCN_4085 [spo0A] by phosphorylation.
- BCN_1309 [kinD] activates BCN_5266 [spo0F] and BCN_4085 [spo0A] by phosphorylation.
- Magnesium cation/Citrate is linked to BCN_0909 [citS] (relation type not given).
- BCN_0909 [citS] activates BCN_0910 [citT] by phosphorylation.
- BCN_5367 [lytS] activates BCN_5366 [lytT] by phosphorylation.
- BCN_5366 [lytT] induces expression of BCN_5365 [lrgA] and BCN_5364 [lrgB].
- BCN_2848 [agrC] activates BCN_2849 [agrA] by phosphorylation.
- L-Glutamine is linked to BCN_2974 [glnK]/BCN_1735 [glnK] (relation type not given).
- BCN_2974 [glnK]/BCN_1735 [glnK] activates BCN_1736 [glnL]/BCN_2973 [glnL] by phosphorylation.
- BCN_1736 [glnL]/BCN_2973 [glnL] induces expression of BCN_2975 [glsA]/BCN_0476 [glsA] and BCN_2976 [glnT].

Genes
- BCN_4488: sensory box histidine kinase PhoR [K07636; EC 2.7.13.3]
- BCN_4489: DNA-binding response regulator PhoP [K07658]
- BCN_4258: alkaline phosphatase [K01077; EC 3.1.3.1]
- BCN_2842: alkaline phosphatase [K01077; EC 3.1.3.1]
- BCN_4185: phosphate ABC transporter, phosphate-binding protein [K02040]
- BCN_0693: phosphate ABC transporter, phosphate-binding protein, putative [K02040]
- BCN_1647: flagellin [K02406]
- BCN_1648: flagellin [K02406]
- BCN_4416: chemotaxis protein MotA [K02556]
- BCN_1613: chemotaxis protein [K02556]
- BCN_0720: sensor histidine kinase KdpD [K07646; EC 2.7.13.3]
- BCN_0717: potassium-transporting ATPase, A subunit [K01546]
- BCN_0718: potassium-transporting ATPase, B subunit [K01547; EC 7.2.2.6]
- BCN_0719: potassium-transporting ATPase, C subunit [K01548]
- BCN_1456: sensor histidine kinase ResE [K07651; EC 2.7.13.3]
- BCN_1455: DNA-binding response regulator ResD [K07775]
- BCN_3845: cytochrome aa3 controlling protein [K02259; EC 1.17.99.9]
- BCN_5392: sensory box histidine kinase YycG [K07652; EC 2.7.13.3]
- BCN_5393: DNA-binding response regulator YycF [K07668]
- BCN_0001: chromosomal replication initiator protein DnaA [K02313]
- BCN_4740: ABC transporter, ATP-binding protein [K11631]
- BCN_4749: ABC transporter, ATP-binding protein [K11631]
- BCN_4739: ABC transporter, permease protein [K11632]
- BCN_4748: ABC transporter, permease protein [K11632]
- BCN_1347: D-alanine-activating enzyme [K03367; EC 6.1.1.13]
- BCN_1346: dltB protein [K03739]
- BCN_1345: D-alanyl carrier protein [K14188; EC 6.1.1.13]
- BCN_1344: dltD protein [K03740]
- BCN_2706: dltD protein [K03740]
- BCN_1444: virulence factor MprF [K14205; EC 2.3.2.3]
- BCN_2470: sensor histidine kinase [K11633; EC 2.7.13.3]
- BCN_4754: sensor histidine kinase [K11633; EC 2.7.13.3]
- BCN_2469: DNA-binding response regulator [K11634]
- BCN_4757: ABC transporter, ATP-binding protein [K11635]
- BCN_2473: ABC transporter, ATP-binding protein [K11635]
- BCN_1909: ABC transporter permease protein [K11636]
- BCN_4756: permease, putative [K11636]
- BCN_4758: ABC transporter permease protein [K11636]
- BCN_4755: ABC transporter permease protein [K11636]
- BCN_2474: ABC transporter permease protein [K11636]
- BCN_0549: DNA-binding response regulator [K14983]
- BCN_P242: two component system histidine kinase [K18345; EC 2.7.13.3]
- BCN_4940: DNA-binding response regulator [K18344]
- BCN_1798: DNA-binding response regulator [K18349]
- BCN_4417: D-alanyl-D-alanine carboxypeptidase family protein [K07260; EC 3.4.17.14]
- BCN_4766: D-alanyl-D-alanine carboxypeptidase family protein [K07260; EC 3.4.17.14]
- BCN_1984: D-alanyl-D-alanine carboxypeptidase family protein [K07260; EC 3.4.17.14]
- BCN_3589: lantibiotic biosynthesis sensor histidine kinase, putative [K20487; EC 2.7.13.3]
- BCN_3590: lantibiotic biosynthesis DNA-binding response regulator, putative [K20488]
- BCN_3593: bacteriocin ABC transporter, ATP-binding protein, putative [K20490]
- BCN_3592: bacteriocin ABC transporter, permease protein subunit, putative [K20491]
- BCN_3591: bacteriocin ABC transporter, permease protein subunit, putative [K20492]
- BCN_3912: sporulation kinase B [K07697; EC 2.7.13.3]
- BCN_1314: sporulation kinase B [K07697; EC 2.7.13.3]
- BCN_2525: sporulation kinase B [K07697; EC 2.7.13.3]
- BCN_4805: kinase-associated protein B [K06347]
- BCN_1309: sensor histidine kinase KinD [K13532; EC 2.7.13.3]
- BCN_5266: stage 0 sporulation protein F [K02490]
- BCN_4350: sporulation initiation phosphotransferase, putative [K06375; EC 2.7.-.-]
- BCN_4085: stage 0 sporulation protein A [K07699]
- BCN_0909: sensor histidine kinase [K11637; EC 2.7.13.3]
- BCN_0910: response regulator [K11638]
- BCN_4505: malate dehydrogenase, putative [K00027; EC 1.1.1.38]
- BCN_1734: malate oxidoreductase [K00027; EC 1.1.1.38]
- BCN_5367: sensor histidine kinase LytS [K07704; EC 2.7.13.3]
- BCN_5366: response regulator LytR [K07705]
- BCN_5365: holin, putative [K05338]
- BCN_5364: membrane protein, putative [K05339]
- BCN_2848: histidine kinase domain protein [K07706; EC 2.7.13.3]
- BCN_2849: response regulator [K07707]
- BCN_2086: respiratory nitrate reductase, alpha subunit [K00370; EC 1.7.5.1, 1.7.99.-]
- BCN_2087: respiratory nitrate reductase, beta subunit [K00371; EC 1.7.5.1, 1.7.99.-]
- BCN_2089: respiratory nitrate reductase, gamma subunit [K00374; EC 1.7.5.1, 1.7.99.-]
- BCN_2088: nitrate reductase delta chain [K00373]
- BCN_5282: sensor histidine kinase [K07778; EC 2.7.13.3]
- BCN_5281: DNA-binding response regulator [K07693]
- BCN_2840: fatty acid desaturase [K10255; EC 1.14.19.23, 1.14.19.45]
- BCN_1415: sensor histidine kinase [K11617; EC 2.7.13.3]
- BCN_1416: DNA-binding response regulator [K11618]
- BCN_1412: conserved hypothetical protein [K11619]
- BCN_1414: conserved hypothetical protein [K11622]
- BCN_P095: conserved hypothetical protein pXO1-57 [K02279]
- BCN_P097: conserved hypothetical protein pXO1-59 [K02283; EC 7.4.2.8]
- BCN_P098: conserved hypothetical protein pXO1-60 [K12510]
- BCN_3536: glutamine synthetase, type I [K01915; EC 6.3.1.2]
- BCN_2223: acetate CoA-transferase, subunit A [K01034; EC 2.8.3.8, 2.8.3.9]
- BCN_2224: CoA-transferase, beta subunit [K01035; EC 2.8.3.8, 2.8.3.9]
- BCN_3122: membrane protein, putative [K02106]
- BCN_3930: acetyl-CoA acetyltransferase [K00626; EC 2.3.1.9]
- BCN_3441: acetyl-CoA acetyltransferase [K00626; EC 2.3.1.9]
- BCN_5274: acetyl-CoA acetyltransferase [K00626; EC 2.3.1.9]
- BCN_3397: C4-dicarboxylate transport protein (C4-dicarboxylate permease) [K11103]
- BCN_5040: RNA polymerase sigma-54 factor [K03092]
- BCN_0983: methyltransferase, CheR family [K00575; EC 2.1.1.80]
- BCN_1620: chemotaxis protein methyltransferase CheR [K00575; EC 2.1.1.80]
- BCN_0413: methyl-accepting chemotaxis protein [K03406]
- BCN_0535: methyl-accepting chemotaxis protein [K03406]
- BCN_0659: methyl-accepting chemotaxis protein [K03406]
- BCN_0390: methyl-accepting chemotaxis protein [K03406]
- BCN_1935: methyl-accepting chemotaxis protein [K03406]
- BCN_4946: methyl-accepting chemotaxis protein [K03406]
- BCN_4947: methyl-accepting chemotaxis protein [K03406]
- BCN_4988: methyl-accepting chemotaxis protein [K03406]
- BCN_4912: methyl-accepting chemotaxis protein [K03406]
- BCN_0984: sensor histidine kinase/response regulator [K03407; EC 2.7.13.3]
- BCN_1616: histidine kinase [K03407; EC 2.7.13.3]
- BCN_1615: chemotaxis response regulator [K03413]
- BCN_1643: chemotaxis protein cheV [K03415]
- BCN_2974: sensor histidine kinase [K07717; EC 2.7.13.3]
- BCN_1735: sensor histidine kinase [K07717; EC 2.7.13.3]
- BCN_1736: response regulator [K07719]
- BCN_2973: response regulator [K07719]
- BCN_2975: glutaminase A [K01425; EC 3.5.1.2]
- BCN_0476: glutaminase A [K01425; EC 3.5.1.2]
- BCN_2976: glutamine permease [K11626]
- BCN_1854: cytochrome d ubiquinol oxidase, subunit I [K00425; EC 7.1.1.7]
- BCN_4709: cytochrome d ubiquinol oxidase, subunit I [K00425; EC 7.1.1.7]
- BCN_5146: cytochrome d ubiquinol oxidase, subunit I [K00425; EC 7.1.1.7]
- BCN_3880: cytochrome d ubiquinol oxidase, subunit II-related protein [K00426; EC 7.1.1.7]
- BCN_1855: cytochrome d ubiquinol oxidase, subunit II [K00426; EC 7.1.1.7]
- BCN_4710: cytochrome d ubiquinol oxidase, subunit II [K00426; EC 7.1.1.7]
- BCN_5147: cytochrome d ubiquinol oxidase, subunit II, putative [K00426; EC 7.1.1.7]
- BCN_0443: low molecular weight phosphotyrosine protein phosphatase family protein [K25307; EC 3.1.3.48]
- BCN_5116: UDP-N-acetylglucosamine 2-epimerase [K01791; EC 5.1.3.14]
